216816.0 (lanl/friendlyNets): Streptomycin biosynthesis
Organism: Bifidobacterium longum
6 reactions and 5 genes.
The model file names no subsystems; reactions are grouped by the subsystem or pathway that their identifiers have in BiGG, VMH, KEGG or MetaCyc, so a group may be only a fragment of its pathway.

- Glucose-1-phosphate + TTP -> PPi + dTDPglucose in the cytosol. dTTP:alpha-D-glucose-1-phosphate thymidylyltransferase (EC 2.7.7.24), encoded by SDO33632.1.
- dTDPglucose -> H2O + dTDP-4-oxo-6-deoxy-D-glucose in the cytosol. dTDPglucose 4,6-hydro-lyase (EC 4.2.1.46), encoded by SDO33668.1.
- dTDP-4-oxo-6-deoxy-D-glucose <-> dTDP-4-oxo-L-rhamnose in the cytosol. dTDP-4-dehydro-6-deoxy-D-glucose 3,5-epimerase (EC 5.1.3.13), encoded by SDO33650.1.
- dTDP-rhamnose + NADP <-> NADPH + H+ + dTDP-4-oxo-L-rhamnose in the cytosol. dTDP-6-deoxy-L-mannose:NADP+ 4-oxidoreductase (EC 1.1.1.133), encoded by SDO33650.1.
- Inositol 3-phosphate + H2O -> Phosphate + L-Inositol in the cytosol. 1D-myo-Inositol 3-phosphate phosphohydrolase (EC 3.1.3.25), encoded by SDO40426.1.
- ATP + D-Glucose -> ADP + H+ + D-glucose-6-phosphate in the cytosol. ATP:D-glucose 6-phosphotransferase (EC 2.7.1.1, 2.7.1.2), encoded by SDO38612.1.